Halo-GEM_v1 (Halo-GEM): Anaplerotic Reactions
Organism: an organism that the file does not name
8 reactions and 10 genes.

reaction | equation | compartment | EC | gene rule | PMID
INORGPYROPHOSPHAT-RXN: Inorganic diphosphatase | diphosphate + H2O => H+ + 2 phosphate | cytosol | 3.6.1.1 | TD01GL002927 or TD01GL002040 or TD01GL000541 | -
TRIPHOSPHATASE-RXN: Inorganic triphosphatase | triphosphate + H2O => diphosphate + H+ + phosphate | cytosol | 3.6.1.25 | TD01GL002927 or TD01GL002040 or TD01GL000541 or TD01GL000768 | -
ICL: Isocitrate lyase | Isocitrate => glyoxylate + succinate | cytosol | 4.1.3.1 | TD01GL001099 | -
MALSYN-RXN: Malate synthase | acetyl-CoA + glyoxylate + H2O => CoA + (S)-malate + H+ | cytosol | 2.3.3.9 | TD01GL003666 | -
1.1.1.39-RXN: Malic enzyme (NAD) | (S)-malate + NAD+ => CO2 + NADH + pyruvate | cytosol | 1.1.1.38, 1.1.1.39 | TD01GL003214 | -
MALIC-NADP-RXN: Malic enzyme (NADP) | (S)-malate + NADP+ => CO2 + NADPH + pyruvate | cytosol | 1.1.1.40 | TD01GL003103 | -
PEPCARBOXYKIN-RXN: Phosphoenolpyruvate carboxykinase | ATP + oxaloacetate => ADP + CO2 + phosphoenolpyruvate | cytosol | 4.1.1.49 | TD01GL002559 | -
PPC: Phosphoenolpyruvate carboxylase | CO2 + phosphoenolpyruvate + H2O => oxaloacetate + H+ + phosphate | cytosol | 4.1.1.31 | TD01GL002218 | -

Genes: TD01GL002927, TD01GL002040, TD01GL000541, TD01GL000768, TD01GL002559, TD01GL003214, TD01GL001099, TD01GL002218, TD01GL003666, TD01GL003103